output_orthofinder_from_HS (PaulineGHG/aucomana): lipid A-core biosynthesis (E. coli K-12)
Organism: an organism or community that the file does not name
4 reactions and 4 genes.

reaction | equation | compartment | EC | gene rule | PMID
lipopolysaccharide heptosyltransferase I | α-D-Kdo-(2→4)-α-D-Kdo-(2→6)-lipid A (E. coli) + ADP-L-glycero-β-D-manno-heptose → heptosyl-Kdo2-lipid A + ADP + H+ | cytosol | - | SF3661 | -
lipopolysaccharide heptosyltransferase II | heptosyl-Kdo2-lipid A + ADP-L-glycero-β-D-manno-heptose → H+ + (heptosyl)2-Kdo2-lipid A + ADP | cytosol | - | SF3660 | -
lipopolysaccharide 1,3-galactosyltransferase | UDP-α-D-glucose + galactosyl-(1→6)-glucosyl-(1→3)-(heptosyl)3-Kdo2-lipid A-bisphosphate → galactosyl-(glucosyl)2-(heptosyl)3-Kdo2-lipid A-bisphosphate + UDP + H+ | cytosol | - | SF3666 | -
lipopolysaccharide 1,2-glucosyltransferase | UDP-α-D-glucose + galactosyl-(glucosyl)2-(heptosyl)3-Kdo2-lipid A-bisphosphate → galactosyl-(glucosyl)3-(heptosyl)3-Kdo2-lipid A-bisphosphate + UDP + H+ | cytosol | - | SF3664 | -